PlantCoreMetabolism v1.3.0 (cropsinsilico/tissue-specific-FBA-models): Exchange and demand reactions
Organism: an organism or community that the file does not name
30 reactions.

Boundary reactions, e1, both ways: CAII; H2O; OXYGEN-MOLECULE; Pi; MGII; Nitrate; Sulfate; KI.
Boundary reactions, e1, enters the system: Photon; CARBON-DIOXIDE.
Boundary reactions, e1, leaves the system: H+.
Boundary reactions, e1, closed by default: Sucrose; NH3; beta-D-Glucose.
Boundary reactions, c1, enters the system: H+.
Boundary reactions, e2, both ways: CAII; H2O; OXYGEN-MOLECULE; Pi; MGII; Nitrate; Sulfate; KI.
Boundary reactions, e2, closed by default: Photon; Sucrose; NH3; beta-D-Glucose.
Boundary reactions, e2, leaves the system: H+; CARBON-DIOXIDE.
Boundary reactions, c2, enters the system: H+.